One subsystem of 16bestgem Phaeodactylum tricornutum, a genome-scale metabolic model of Phaeodactylum tricornutum: 3 reactions and 11 genes.

- protoheme + 2 H+ <=> protoporphyrin IX + Fe2+ in the cytosol. Protoporphyrin ferro-lyase, encoded by (PHATRDRAFT_45357) or (PHATRDRAFT_49508) or (PHATR_3140).
- uroporphyrinogen-III + 4 H+ => coproporphyrinogen III + 4 CO2 in the cytosol. uroporphyrinogen decarboxylase, encoded by (PHATRDRAFT_20757) or (PHATRDRAFT_19188) or (PHATRDRAFT_16140) or (PHATRDRAFT_51811).
- 2 H+ + coproporphyrinogen III + dioxygen => protoporphyrinogen IX + 2 CO2 + 2 H2O in the cytosol. coproporphyrinogen III oxidase, encoded by (PHATRDRAFT_12186) or (PHATRDRAFT_15068 and PHATR_10640) or (PHATRDRAFT_15068) or (PHATR_10640) or (PHATRDRAFT_12186 and PHATRDRAFT_15068 and PHATR_10640) or (PHATRDRAFT_43572).

Subsystem: heme b biosynthesis V (aerobic)